Nicotinate and nicotinamide metabolism in Escherichia coli O157:H7 (strain EC4115 / EHEC)
Subsystem of Path2Models BMID000000141742, a genome-scale metabolic model of Escherichia coli O157:H7 (strain EC4115 / EHEC). It holds 26 reactions and 34 genes.
The model assigns no subsystems; reactions are grouped by the KEGG pathway of their KEGG reaction, so a group may be only a fragment of its pathway. Arrows are two-way because the pipeline did not curate directions.

1. L-aspartate:oxygen oxidoreductase (MNXR55085_i), EC 1.4.3.16
   H(+) + hydrogen peroxide + Iminoaspartate <=> dioxygen + L-aspartate(1-)  (intracellular)
   Genes: ECH74115_3812 or MetaCyc_GHOB_3801_MONOMER

2. L-aspartate:NADP+ oxidoreductase (deaminating) (MNXR60407_i), EC 1.4.1.21
   H(+) + H(+) + Iminoaspartate + NADPH <=> L-aspartate(1-) + NADP(+)  (intracellular)
   Genes: ECH74115_3812

3. L-aspartate:NAD+ oxidoreductase (deaminating) (MNXR55081_i), EC 1.4.1.21
   H(+) + H(+) + NADH(2-) + Iminoaspartate <=> L-aspartate(1-) + NAD(+)  (intracellular)
   Genes: ECH74115_3812

4. deamido-NAD+:ammonia ligase (AMP-forming) (MNXR3769_i), EC 6.3.1.5, 6.3.5.1
   H(+) + diphosphate(3-) + AMP + NAD(+) <=> NH4(+) + ATP + deamido-NAD(2-)  (intracellular)
   Genes: ECH74115_2458 or MetaCyc_GHOB_2453_MONOMER

5. Deamino-NAD+ nucleotidohydrolase (MNXR1659_i), EC 3.6.1.22, 3.6.1.9
   H2O + deamido-NAD(2-) <=> 2 H(+) + AMP + nicotinate beta-D-ribonucleotide  (intracellular)
   Genes: ECH74115_5465

6. Nicotinate-nucleotide:pyrophosphate phosphoribosyltransferase (carboxylating) (MNXR55770_i), EC 2.4.2.19
   2 H(+) + 5-phosphoribosyl diphosphate + quinolinate(2-) <=> diphosphate(3-) + CO(2) + nicotinate beta-D-ribonucleotide  (intracellular)
   Genes: ECH74115_0115 or MetaCyc_GHOB_112_MONOMER

7. Nicotinate D-ribonucleotide phosphohydrolase (MNXR3870_i), EC 3.1.3.5
   nicotinate beta-D-ribonucleotide + H2O <=> beta-D-ribosylnicotinate + phosphate  (intracellular)
   Genes: ECH74115_0572 or ECH74115_3430 or ECH74115_3995 or ECH74115_5886

8. Nicotinate D-ribonucleoside:orthophosphate ribosyltransferase (MNXR3856_i), EC 2.4.2.1
   H(+) + nicotinate + alpha-D-ribose 1-phosphate(2-) <=> beta-D-ribosylnicotinate + phosphate  (intracellular)
   Genes: ECH74115_5899

9. ATP:nicotinamide-nucleotide adenylyltransferase (MNXR3836_i), EC 2.7.7.1, 2.7.7.18
   H(+) + nicotinate beta-D-ribonucleotide + ATP <=> diphosphate(3-) + deamido-NAD(2-)  (intracellular)
   Genes: ECH74115_0728 or MetaCyc_GHOB_724_MONOMER

10. Deamido-NAD+:L-glutamine amido-ligase (AMP-forming) (MNXR33034_i), EC 6.3.1.5, 6.3.5.1
   H2O + ATP + deamido-NAD(2-) + L-glutamine zwitterion <=> H(+) + diphosphate(3-) + AMP + NAD(+) + L-glutamate  (intracellular)
   Genes: ECH74115_2458 or MetaCyc_GHOB_2453_MONOMER

11. NAD+ phosphohydrolase (MNXR3745_i), EC 3.6.1.22, 3.6.1.9, 6.5.1.2
   H2O + NAD(+) <=> 2 H(+) + AMP + beta-nicotinamide D-ribonucleotide  (intracellular)
   Genes: ECH74115_5465 or MetaCyc_GHOB_5441_MONOMER

12. ATP:nicotinamide-nucleotide adenylyltransferase (MNXR3827_i), EC 2.7.7.1, 2.7.7.18
   H(+) + ATP + beta-nicotinamide D-ribonucleotide <=> diphosphate(3-) + NAD(+)  (intracellular)
   Genes: ECH74115_0728 or MetaCyc_GHOB_5878_MONOMER

13. ATP:NAD+ 2'-phosphotransferase (MNXR3759_i), EC 2.7.1.23
   H(+) + NADP(+) + ADP <=> ATP + NAD(+)  (intracellular)
   Genes: ECH74115_3855 or ECH74115_2312 or ECH74115_2313 or ECH74115_5422 or MetaCyc_GHOB_3843_MONOMER

14. NADPH:NAD+ oxidoreductase (MNXR3771_i), EC 1.6.1.1, 1.6.1.2
   NADPH + NAD(+) <=> NADH(2-) + NADP(+)  (intracellular)
   Genes: ECH74115_5422 or ECH74115_2312 or ECH74115_2313 or ECH74115_3855 or MetaCyc_GHOB_2307_MONOMER or MetaCyc_GHOB_2308_MONOMER or MetaCyc_GHOB_5402_MONOMER

15. 6-hydroxy-3-succinoylpyridine hydrolase (MNXR61159_i), EC 1.14.13.163, 3.7.1.-
   2 H(+) + 2 NADH(2-) + dioxygen + 4-(6-hydroxypyridin-3-yl)-4-oxobutanoate <=> 4-oxobutanoate + H2O + 2 NAD(+) + pyridine-2,5-diol  (intracellular)

16. 2,5-dihydroxypyridine:oxygen 5,6-oxidoreductase (MNXR4551_i), EC 1.13.11.9
   H(+) + N-formylmaleamate <=> dioxygen + pyridine-2,5-diol  (intracellular)

17. NADP+ 2'-phosphohydrolase (MNXR3767_i), EC 3.1.3.-
   H2O + NADP(+) <=> NAD(+) + phosphate  (intracellular)

18. Nicotinate D-ribonucleotide:diphosphate phosphoribosyltransferase (MNXR55749_i), EC 2.4.2.11
   H(+) + nicotinate + 5-phosphoribosyl diphosphate <=> diphosphate(3-) + nicotinate beta-D-ribonucleotide  (intracellular)
   Genes: ECH74115_1092 or MetaCyc_GHOB_1088_MONOMER

19. Nicotinamide ribonucleotide phosphohydrolase (MNXR15016_i), EC 3.1.3.5
   H2O + beta-nicotinamide D-ribonucleotide <=> beta-nicotinamide D-riboside + phosphate  (intracellular)
   Genes: ECH74115_0572 or ECH74115_3430 or ECH74115_3995 or ECH74115_5886 or MetaCyc_GHOB_567_MONOMER or MetaCyc_GHOB_3422_MONOMER or MetaCyc_GHOB_3982_MONOMER or MetaCyc_GHOB_5860_MONOMER

20. N-Ribosylnicotinamide:orthophosphate ribosyltransferase (MNXR4360_i), EC 2.4.2.1
   H(+) + nicotinamide + alpha-D-ribose 1-phosphate(2-) <=> beta-nicotinamide D-riboside + phosphate  (intracellular)
   Genes: ECH74115_5899

21. ATP:N-ribosylnicotinamide 5'-phosphotransferase (MNXR4644_i), EC 2.7.1.22
   H(+) + beta-nicotinamide D-ribonucleotide + ADP <=> beta-nicotinamide D-riboside + ATP  (intracellular)
   Genes: MetaCyc_GHOB_5878_MONOMER

22. Nicotinamide amidohydrolase (MNXR3835_i), EC 3.5.1.19
   H2O + nicotinamide <=> NH4(+) + nicotinate  (intracellular)
   Genes: ECH74115_2489 or MetaCyc_GHOB_2484_MONOMER

23. maleamate amidohydrolase (MNXR3386_i), EC 3.5.1.107
   H2O + maleamate <=> maleate(2-) + NH4(+)  (intracellular)

24. Maleate cis-trans-isomerase (MNXR3385_i), EC 5.2.1.1
   fumarate(2-) <=> maleate(2-)  (intracellular)

25. glycerone phosphate:iminosuccinate alkyltransferase (cyclizing) (MNXR55871_i), EC 2.5.1.72
   Iminoaspartate + glycerone phosphate <=> 2 H2O + quinolinate(2-) + phosphate  (intracellular)
   Genes: ECH74115_0852 or MetaCyc_GHOB_848_MONOMER

26. N-formylmaleamic acid amidohydrolase (MNXR3811_i), EC 3.5.1.106
   H2O + N-formylmaleamate <=> H(+) + formate + maleamate  (intracellular)